heterolactic fermentation in Parabacteroides merdae ATCC 43184
Subsystem of Generated by homology with MetaCyc database (JunGeng/Microbiota-D3), a genome-scale metabolic model of Parabacteroides merdae ATCC 43184. It holds 11 reactions and 11 genes.

reaction | equation | compartment | EC | gene rule | PMID
2,3-bisphosphoglycerate-dependent phosphoglycerate mutase | 2-phospho-D-glycerate <=> 3-phospho-D-glycerate | system | 5.4.2.11 | gpmA [WP_004295282.1] | -
phosphoglycerate kinase;3-phosphoglycerate kinase | ATP + 3-phospho-D-glycerate <=> ADP + 3-phospho-D-glyceroyl-phosphate | system | 2.7.2.3 | DY317_RS02545 [WP_005642635.1] | -
glyceraldehyde-3-phosphate dehydrogenase;NAD-dependent glyceraldehyde-3-phosphate dehydrogenase;NAD+-dependent glyceraldehyde-3-phosphate dehydrogenase;glyceraldehyde 3-phosphate dehydrogenase | D-glyceraldehyde 3-phosphate + NAD+ + phosphate <=> 3-phospho-D-glyceroyl-phosphate + NADH + H+ | system | 1.2.1.12 | gap [WP_005641086.1] | -
glucokinase;alpha-D-glucopyranose 6-kinase;ATP:D-glucose 6-phosphotransferase;hexokinase | ATP + D-Glucose => ADP + D-glucose-6-phosphate + H+ | system | 2.7.1.1, 2.7.1.2 | DY317_RS09945 [WP_005633698.1] | -
glucose-6-phosphate dehydrogenase;glucose-6-phosphate 1-dehydrogenase;NADP+-dependent glucose-6-phosphate dehydrogenase | D-glucose-6-phosphate + NADP+ => 6-phospho D-glucono-1,5-lactone + NADPH + H+ | system | 1.1.1.49 | zwf [WP_005638992.1] | -
phosphohexose isomerase;phosphoglucose isomerase;glucose-6-phosphate isomerase;Glucose-6-phosphate isomerase;glucose 6-phosphate isomerase | D-glucose-6-phosphate <=> beta-D-fructofuranose 6-phosphate | system | 5.3.1.9 | DY317_RS03540 [WP_005640182.1] | -
enolase;phosphoglycerate enolase;phosphopyruvate hydratase | 2-phospho-D-glycerate <=> phosphoenolpyruvate + H2O | system | 4.2.1.11 | eno [WP_005634808.1] | -
pyruvate kinase | ADP + phosphoenolpyruvate + H+ => ATP + pyruvate | system | 2.7.1.40 | pyk [WP_005644598.1] | -
D-lactate dehydrogenase | NADH + H+ + pyruvate => (R)-lactate + NAD+ | system | 1.1.1.28 | DY317_RS18305 [WP_005638242.1] | -
ribulose-phosphate 3-epimerase;ribulose phosphate 3-epimerase;pentose-5-phosphate 3-epimerase | D-ribulose 5-phosphate <=> D-xylulose 5-phosphate | system | 5.1.3.1 | rpe [WP_005638832.1] | -
phosphate acetyltransferase;phosphotransacetylase | acetyl-CoA + phosphate <=> acetyl phosphate + CoA | system | 2.3.1.8 | pta [WP_005634495.1] | -

Genes: gpmA, DY317_RS09945, zwf, gap, DY317_RS18305, eno, rpe, DY317_RS02545, pta, DY317_RS03540, pyk